AGORA2 Streptococcus agalactiae FSL S3 062: genome-scale metabolic model of Streptococcus agalactiae FSL S3 062 (version 2.01)
AGORA2 reconstructs the metabolism of human-associated microbes: drafts from KBase/ModelSEED refined with the DEMETER pipeline (Heinken et al. 2023, PMID 36658342).

The model has 2157 reactions, 1959 metabolites and 784 genes. Metabolites by compartment: cytosol 1499, extracellular space 460.

Subsystems (reactions, genes):
- Exchange/demand reaction: 472, 91
- Transport, extracellular: 460, 117
- Drug metabolism: 174, 3
- Glycerophospholipid metabolism: 133, 38
- Fatty acid synthesis: 120, 9
- Nucleotide interconversion: 62, 49
- Cell wall biosynthesis: 59, 31
- Glycolysis/gluconeogenesis: 34, 56
- Xenobiotics metabolism: 25, 16
- Folate metabolism: 24, 25
- Methionine and cysteine metabolism: 23, 28
- Pyrimidine synthesis: 23, 25
- Pentose and glucuronate interconversions: 20, 26
- Pyruvate metabolism: 20, 32
- Arginine and proline metabolism: 19, 26
- Pentose phosphate pathway: 19, 38
- Aminosugar metabolism: 19, 28
- Starch and sucrose metabolism: 19, 13
- Ubiquinone and other terpenoid-quinone biosynthesis: 18, 0
- Peptide metabolism: 18, 3
- Fructose and mannose metabolism: 16, 27
- Flavonoid, isoflavonoid, and polyphenol metabolism: 16, 12
- Glycine, serine, alanine, and threonine metabolism: 15, 17
- Reactions with no subsystem: 14, 21
- NAD metabolism: 14, 17
- Purine catabolism: 13, 13
- Valine, leucine, and isoleucine metabolism: 13, 5
- Pyrimidine catabolism: 12, 12
- Vitamin B12 metabolism: 12, 3
- Vitamin B2 metabolism: 12, 17
- Purine synthesis: 11, 0
- Histidine metabolism: 11, 3
- Galactose metabolism: 10, 16
- Phenylalanine metabolism: 10, 17
- Propanoate metabolism: 9, 17
- CoA synthesis: 9, 13
- Terpenoid backbone biosynthesis: 9, 7
- Miscellaneous: 9, 11
- Alanine and aspartate metabolism: 8, 13
- Thiamine metabolism: 8, 14
- Heme synthesis: 7, 1
- Squalene and cholesterol synthesis: 7, 14
- Tryptophan metabolism: 6, 4
- Lysine metabolism: 6, 4
- Vitamin B6 metabolism: 6, 4
- Inositol phosphate metabolism: 6, 9
- Beta-alanine metabolism: 5, 10
- Sulfur metabolism: 5, 10
- Fatty acid oxidation: 5, 9
- Glutathione metabolism: 5, 7
- Glyoxylate and dicarboxylate metabolism: 5, 7
- Glutamate metabolism: 5, 6
- Urea cycle: 5, 7
- Butanoate metabolism: 4, 9
- Nucleotide salvage pathway: 4, 6
- Nucleotide sugar metabolism: 4, 9
- Tetrahydrobiopterin metabolism: 4, 4
- Cholesterol metabolism: 4, 3
- Citric acid cycle: 4, 3
- O-glycan degradation: 4, 1
- Vitamin A metabolism: 4, 4
- Tyrosine metabolism: 3, 6
- Ascorbate and aldarate metabolism: 3, 5
- Bile acid metabolism: 3, 7
- Fatty acid biosynthesis: 3, 1
- Benzoate degradation: 2, 3
- Zeatin biosynthesis: 2, 2
- Aminobenzoate degradation: 2, 2
- Plant polysaccharide degradation: 2, 2
- N-glycan degradation: 2, 1
- Biotin metabolism: 2, 5
- Atrazine degradation: 2, 4
- C5-branched dibasic acid metabolism: 2, 4
- tRNA Charging: 2, 1
- Geraniol degradation: 2, 3
- Lipopolysaccharide biosynthesis: 2, 3
- Histone phosphorylation: 2, 4
- Limonene and pinene degradation: 2, 2
- Unassigned: 2, 7
- Selenoamino acid metabolism: 2, 4
- ROS detoxification: 2, 2
- Taurine and hypotaurine metabolism: 2, 4
- Others: 2, 4
- Toluene degradation: 1, 1
- Carbon fixation pathways in prokaryotes: 1, 1
- Steroid metabolism: 1, 1
- Sphingolipid metabolism: 1, 2
- Biosynthesis of siderophore group nonribosomal peptides: 1, 3
- Primary amine metabolism: 1, 4
- Nitrogen metabolism: 1, 1
- Cyanoamino acid metabolism: 1, 3
- Oxidative phosphorylation: 1, 2
- Lipoate metabolism: 1, 2
- CoA catabolism: 1, 1
- Bile acid synthesis: 1, 1